A KEGG organism pathway
Organism: Chlamydia trachomatis F/SotonF3 (Prokaryotes > Bacteria > Chlamydiota > Chlamydia)
Projected from a reference pathway through KEGG orthologs, so not all of it need apply to this organism.
Only part of this genome's gene assignments is listed here.

[Reaction sequence 1]
(1) Phosphoenolpyruvate + D-Erythrose 4-phosphate => 2-Dehydro-3-deoxy-D-arabino-heptonate 7-phosphate. Phosphoenolpyruvate + D-Erythrose 4-phosphate + H2O <=> 2-Dehydro-3-deoxy-D-arabino-heptonate 7-phosphate + Orthophosphate (R01826, EC 2.5.1.54). Catalysed by 3-deoxy-7-phosphoheptulonate synthase: SOTONF3_00401.
(2) 2-Dehydro-3-deoxy-D-arabino-heptonate 7-phosphate => 3-Dehydroquinate. 2-Dehydro-3-deoxy-D-arabino-heptonate 7-phosphate <=> 3-Dehydroquinate + Orthophosphate (R03083, EC 4.2.3.4). Catalysed by 3-dehydroquinate synthase: SOTONF3_00388.
(3) 3-Dehydroquinate => 3-Dehydroshikimate. 3-Dehydroquinate <=> 3-Dehydroshikimate + H2O (R03084, EC 4.2.1.10). Catalysed by 3-dehydroquinate dehydratase / shikimate dehydrogenase: SOTONF3_00389.
(4) 3-Dehydroshikimate => Shikimate. Shikimate + NADP+ <=> 3-Dehydroshikimate + NADPH + H+ (R02413, EC 1.1.1.25). Catalysed by 3-dehydroquinate dehydratase / shikimate dehydrogenase: SOTONF3_00389.
(5) Shikimate => Shikimate 3-phosphate. ATP + Shikimate <=> ADP + Shikimate 3-phosphate (R02412, EC 2.7.1.71). Catalysed by shikimate kinase: SOTONF3_00386.
(6) Shikimate 3-phosphate => 5-O-(1-Carboxyvinyl)-3-phosphoshikimate. Phosphoenolpyruvate + Shikimate 3-phosphate <=> Orthophosphate + 5-O-(1-Carboxyvinyl)-3-phosphoshikimate (R03460, EC 2.5.1.19). Catalysed by 3-phosphoshikimate 1-carboxyvinyltransferase: SOTONF3_00385.
(7) 5-O-(1-Carboxyvinyl)-3-phosphoshikimate => Chorismate. 5-O-(1-Carboxyvinyl)-3-phosphoshikimate <=> Chorismate + Orthophosphate (R01714, EC 4.2.3.5). Catalysed by chorismate synthase: SOTONF3_00387.

[Reaction sequence 2]
(1) Glycerone phosphate <=> D-Glyceraldehyde 3-phosphate. D-Glyceraldehyde 3-phosphate <=> Glycerone phosphate (R01015, EC 5.3.1.1). Catalysed by triosephosphate isomerase (TIM): SOTONF3_00343.
(2) D-Glyceraldehyde 3-phosphate <=> 3-Phospho-D-glyceroyl phosphate. D-Glyceraldehyde 3-phosphate + Orthophosphate + NAD+ <=> 3-Phospho-D-glyceroyl phosphate + NADH + H+ (R01061, EC 1.2.1.12). Catalysed by glyceraldehyde 3-phosphate dehydrogenase (phosphorylating): SOTONF3_00536.
(3) 3-Phospho-D-glyceroyl phosphate <=> 3-Phospho-D-glycerate. ATP + 3-Phospho-D-glycerate <=> ADP + 3-Phospho-D-glyceroyl phosphate (R01512, EC 2.7.2.3). Catalysed by phosphoglycerate kinase: SOTONF3_00737.
(4) 3-Phospho-D-glycerate <=> 2-Phospho-D-glycerate. 2-Phospho-D-glycerate <=> 3-Phospho-D-glycerate (R01518, EC 5.4.2.11). Catalysed by 2,3-bisphosphoglycerate-dependent phosphoglycerate mutase: SOTONF3_00767.
(5) 2-Phospho-D-glycerate <=> Phosphoenolpyruvate. 2-Phospho-D-glycerate <=> Phosphoenolpyruvate + H2O (R00658, EC 4.2.1.11). Catalysed by enolase 1/2/3: SOTONF3_00619.
(6) Phosphoenolpyruvate => Pyruvate. ATP + Pyruvate <=> ADP + Phosphoenolpyruvate (R00200, EC 2.7.1.40). Catalysed by pyruvate kinase: SOTONF3_00348.

[Reaction sequence 3]
(1) D-Fructose 6-phosphate + D-Glyceraldehyde 3-phosphate <=> D-Erythrose 4-phosphate + D-Xylulose 5-phosphate (R01067, EC 2.2.1.1). Catalysed by transketolase: SOTONF3_00802.
(2) D-Erythrose 4-phosphate + D-Fructose 6-phosphate <=> Sedoheptulose 7-phosphate + D-Glyceraldehyde 3-phosphate. Sedoheptulose 7-phosphate + D-Glyceraldehyde 3-phosphate <=> D-Erythrose 4-phosphate + D-Fructose 6-phosphate (R08575, EC 2.2.1.2). Catalysed by transaldolase: SOTONF3_00322.
(3) Sedoheptulose 7-phosphate + D-Glyceraldehyde 3-phosphate <=> D-Ribose 5-phosphate + D-Xylulose 5-phosphate (R01641, EC 2.2.1.1). Catalysed by transketolase: SOTONF3_00802.
(4) D-Xylulose 5-phosphate <=> D-Ribulose 5-phosphate. D-Ribulose 5-phosphate <=> D-Xylulose 5-phosphate (R01529, EC 5.1.3.1). Catalysed by ribulose-phosphate 3-epimerase: SOTONF3_00123.
(5) D-Ribulose 5-phosphate <=> D-Ribose 5-phosphate. D-Ribose 5-phosphate <=> D-Ribulose 5-phosphate (R01056, EC 5.3.1.6). Catalysed by ribose 5-phosphate isomerase A: SOTONF3_00220.

[Reaction sequence 4 (genes listed for only part of it)]
(1) L-Aspartate => 4-Phospho-L-aspartate. ATP + L-Aspartate <=> ADP + 4-Phospho-L-aspartate (R00480, EC 2.7.2.4). Catalysed by aspartate kinase: SOTONF3_00381.
(2) 4-Phospho-L-aspartate => L-Aspartate 4-semialdehyde. L-Aspartate 4-semialdehyde + Orthophosphate + NADP+ <=> 4-Phospho-L-aspartate + NADPH + H+ (R02291, EC 1.2.1.11). Catalysed by aspartate-semialdehyde dehydrogenase: SOTONF3_00382.
(3) L-Aspartate 4-semialdehyde => (2S,4S)-4-Hydroxy-2,3,4,5-tetrahydrodipicolinate. L-Aspartate 4-semialdehyde + Pyruvate <=> (2S,4S)-4-Hydroxy-2,3,4,5-tetrahydrodipicolinate + H2O (R10147, EC 4.3.3.7). Catalysed by 4-hydroxy-tetrahydrodipicolinate synthase: SOTONF3_00380.
(4) (2S,4S)-4-Hydroxy-2,3,4,5-tetrahydrodipicolinate => 2,3,4,5-Tetrahydrodipicolinate. 2,3,4,5-Tetrahydrodipicolinate + NAD+ + H2O <=> (2S,4S)-4-Hydroxy-2,3,4,5-tetrahydrodipicolinate + NADH + H+ (R04198, EC 1.17.1.8). Catalysed by 4-hydroxy-tetrahydrodipicolinate reductase: SOTONF3_00383. Alternatively: 2,3,4,5-Tetrahydrodipicolinate + NADP+ + H2O <=> (2S,4S)-4-Hydroxy-2,3,4,5-tetrahydrodipicolinate + NADPH + H+ (R04199, EC 1.17.1.8). Catalysed by 4-hydroxy-tetrahydrodipicolinate reductase: SOTONF3_00383.
(5) 2,3,4,5-Tetrahydrodipicolinate => LL-2,6-Diaminoheptanedioate. LL-2,6-Diaminoheptanedioate + 2-Oxoglutarate <=> 2,3,4,5-Tetrahydrodipicolinate + L-Glutamate + H2O (R07613, EC 2.6.1.83). Catalysed by LL-diaminopimelate aminotransferase: SOTONF3_00410.
(6) LL-2,6-Diaminoheptanedioate <=> meso-2,6-Diaminoheptanedioate (R02735, EC 5.1.1.7). Catalysed by diaminopimelate epimerase: SOTONF3_00454.
(7) meso-2,6-Diaminoheptanedioate => L-Lysine. Reaction R00451.

[Further reactions]
Indoleglycerol phosphate => L-Tryptophan. L-Serine + Indoleglycerol phosphate <=> L-Tryptophan + D-Glyceraldehyde 3-phosphate + H2O (R02722, EC 4.2.1.20). Catalysed by tryptophan synthase alpha chain: SOTONF3_00173; tryptophan synthase beta chain: SOTONF3_00172.
D-Fructose 6-phosphate <=> D-Fructose 1,6-bisphosphate. ATP + D-Fructose 6-phosphate <=> ADP + D-Fructose 1,6-bisphosphate (R00756, EC 2.7.1.11). Catalysed by 6-phosphofructokinase 1: SOTONF3_00210.
D-Fructose 1,6-bisphosphate <=> D-Glyceraldehyde 3-phosphate. D-Fructose 1,6-bisphosphate <=> Glycerone phosphate + D-Glyceraldehyde 3-phosphate (R01068, EC 4.1.2.13). Catalysed by fructose-bisphosphate aldolase, class I: SOTONF3_00222.
Phenylpyruvate => L-Phenylalanine. L-Phenylalanine + 2-Oxoglutarate <=> Phenylpyruvate + L-Glutamate (R00694, EC 2.6.1.1). Catalysed by aspartate aminotransferase: SOTONF3_00674.
3-(4-Hydroxyphenyl)pyruvate => L-Tyrosine. L-Tyrosine + 2-Oxoglutarate <=> 3-(4-Hydroxyphenyl)pyruvate + L-Glutamate (R00734, EC 2.6.1.1). Catalysed by aspartate aminotransferase: SOTONF3_00674.
L-Aspartate <=> Oxaloacetate. L-Aspartate + 2-Oxoglutarate <=> Oxaloacetate + L-Glutamate (R00355, EC 2.6.1.1). Catalysed by aspartate aminotransferase: SOTONF3_00674.
Glycine <=> L-Serine. 5,10-Methylenetetrahydrofolate + Glycine + H2O <=> Tetrahydrofolate + L-Serine (R00945, EC 2.1.2.1). Catalysed by glycine hydroxymethyltransferase: SOTONF3_00456.

The pathway described above: Biosynthesis of amino acids - Chlamydia trachomatis F/SotonF3
KEGG pathway ctrf01230
Class: Pathway map

[Modules complete in this genome]
Shikimate pathway, phosphoenolpyruvate + erythrose-4P => chorismate (M00022)
Glycolysis, core module involving three-carbon compounds (M00002)
Pentose phosphate pathway, non-oxidative phase, fructose-6P => ribose-5P (M00007)
